# Microbial metabolism in diverse environments - Endosymbiont of Bathymodiolus septemdierum
KEGG pathway ebh01120
Organism: Endosymbiont of Bathymodiolus septemdierum (Prokaryotes > Bacteria > other Gammaproteobacteria > unclassified Gammaproteobacteria)
Derived from the reference map by orthology, which does not show that the pathway is active here.
Class: Pathway map

[Reductive pentose phosphate cycle (Calvin cycle) (module M00165, partly present)]
(1) CO2 + D-Ribulose 1,5-bisphosphate <=> 3-Phospho-D-glycerate. D-Ribulose 1,5-bisphosphate + CO2 + H2O <=> 2 3-Phospho-D-glycerate (R00024, EC 4.1.1.39). Catalysed by ribulose-bisphosphate carboxylase large chain: rbcL (BSEPE_1058).
(2) 3-Phospho-D-glycerate <=> 3-Phospho-D-glyceroyl phosphate. ATP + 3-Phospho-D-glycerate <=> ADP + 3-Phospho-D-glyceroyl phosphate (R01512, EC 2.7.2.3). Catalysed by phosphoglycerate kinase: pgk (BSEPE_0097).
(3) 3-Phospho-D-glyceroyl phosphate <=> D-Glyceraldehyde 3-phosphate. D-Glyceraldehyde 3-phosphate + Orthophosphate + NAD+ <=> 3-Phospho-D-glyceroyl phosphate + NADH + H+ (R01061, EC 1.2.1.12). Catalysed by glyceraldehyde 3-phosphate dehydrogenase (phosphorylating): gapA (BSEPE_0095).
(4) D-Glyceraldehyde 3-phosphate <=> Glycerone phosphate (R01015, EC 5.3.1.1). Catalysed by triosephosphate isomerase (TIM): tpiA (BSEPE_1522).
(5) D-Glyceraldehyde 3-phosphate + Glycerone phosphate <=> D-Fructose 1,6-bisphosphate. D-Fructose 1,6-bisphosphate <=> Glycerone phosphate + D-Glyceraldehyde 3-phosphate (R01068, EC 4.1.2.13). Catalysed by fructose-bisphosphate aldolase, class II: BSEPE_0099.
(6) D-Fructose 1,6-bisphosphate <=> D-Fructose 6-phosphate. Reaction R00762. No gene is listed for this step.
(7) D-Fructose 6-phosphate + D-Glyceraldehyde 3-phosphate <=> D-Erythrose 4-phosphate + D-Xylulose 5-phosphate (R01067, EC 2.2.1.1). Catalysed by transketolase: tktA (BSEPE_0094).
(8) D-Erythrose 4-phosphate + Glycerone phosphate <=> Sedoheptulose 1,7-bisphosphate. Sedoheptulose 1,7-bisphosphate <=> Glycerone phosphate + D-Erythrose 4-phosphate (R01829, EC 4.1.2.13). Catalysed by fructose-bisphosphate aldolase, class II: BSEPE_0099.
(9) From the product of step 7: D-Erythrose 4-phosphate + D-Fructose 6-phosphate <=> Sedoheptulose 7-phosphate + D-Glyceraldehyde 3-phosphate. Reaction R08575. No gene is listed for this step.
(10) From the product of step 8: Sedoheptulose 1,7-bisphosphate <=> Sedoheptulose 7-phosphate. Reaction R01845. No gene is listed for this step.
(11) Sedoheptulose 7-phosphate + D-Glyceraldehyde 3-phosphate <=> D-Ribose 5-phosphate + D-Xylulose 5-phosphate (R01641, EC 2.2.1.1). Catalysed by transketolase: tktA.
(12) D-Ribose 5-phosphate <=> D-Ribulose 5-phosphate (R01056, EC 5.3.1.6). Catalysed by ribose 5-phosphate isomerase A: rpiA (BSEPE_0347).
(13) From the product of step 11: D-Xylulose 5-phosphate <=> D-Ribulose 5-phosphate. D-Ribulose 5-phosphate <=> D-Xylulose 5-phosphate (R01529, EC 5.1.3.1). Catalysed by ribulose-phosphate 3-epimerase: rpe (BSEPE_1455).
(14) D-Ribulose 5-phosphate <=> D-Ribulose 1,5-bisphosphate. ATP + D-Ribulose 5-phosphate <=> ADP + D-Ribulose 1,5-bisphosphate (R01523, EC 2.7.1.19). Catalysed by phosphoribulokinase: prkB (BSEPE_0005).

[Pentose phosphate pathway (Pentose phosphate cycle) (module M00004, partly present)]
(1) beta-D-Glucose 6-phosphate <=> D-Glucono-1,5-lactone 6-phosphate. Reaction R02736 or R10907. No gene is listed for this step.
(2) D-Glucono-1,5-lactone 6-phosphate <=> 6-Phospho-D-gluconate. Reaction R02035. No gene is listed for this step.
(3) 6-Phospho-D-gluconate <=> D-Ribulose 5-phosphate. Reaction R01528 or R10221. No gene is listed for this step.
(4) D-Ribulose 5-phosphate <=> D-Xylulose 5-phosphate. Reaction R01529 (rpe), as in step 13 of module M00165.
(5) From the product of step 3: D-Ribulose 5-phosphate <=> D-Ribose 5-phosphate. Reaction R01056 (rpiA), as in step 12 of module M00165.
(6) D-Ribose 5-phosphate + D-Xylulose 5-phosphate <=> Sedoheptulose 7-phosphate + D-Glyceraldehyde 3-phosphate. Reaction R01641 (tktA), as in step 11 of module M00165.
(7) Sedoheptulose 7-phosphate + D-Glyceraldehyde 3-phosphate <=> D-Erythrose 4-phosphate + D-Fructose 6-phosphate. Reaction R08575. No gene is listed for this step.
(8) D-Erythrose 4-phosphate + D-Xylulose 5-phosphate <=> D-Fructose 6-phosphate + D-Glyceraldehyde 3-phosphate. Reaction R01067 (tktA), as in step 7 of module M00165.
(9) D-Fructose 6-phosphate <=> alpha-D-Glucose 6-phosphate. alpha-D-Glucose 6-phosphate <=> D-Fructose 6-phosphate (R13199, EC 5.3.1.9). Catalysed by glucose-6-phosphate isomerase: pgi (BSEPE_1283).
(10) alpha-D-Glucose 6-phosphate <=> beta-D-Glucose 6-phosphate (R02739, EC 5.3.1.9). Catalysed by glucose-6-phosphate isomerase: pgi.

[Dissimilatory sulfate reduction, sulfate => H2S (module M00596, partly present)]
(1) Sulfate <=> Adenylyl sulfate. ATP + Sulfate <=> Diphosphate + Adenylyl sulfate (R00529, EC 2.7.7.4). Catalysed by sulfate adenylyltransferase: met3 (BSEPE_0124).
(2) Adenylyl sulfate <=> Sulfite. AMP + Sulfite + FAD <=> Adenylyl sulfate + FADH2 (R08553, EC 1.8.99.2). Catalysed by adenylylsulfate reductase, subunit A: aprA (BSEPE_0127); adenylylsulfate reductase, subunit B: aprB (BSEPE_0126).
(3) Sulfite <=> Protein-trisulfide. Protein-trisulfide + NAD+ + 3 H2O <=> Protein dithiol + Sulfite + NADH + H+ (R00861, EC 1.8.1.22). Catalysed by dissimilatory sulfite reductase alpha subunit: dsrA (BSEPE_1261); dissimilatory sulfite reductase beta subunit: dsrB (BSEPE_1260); dissimilatory sulfite reductase flavoprotein subunit: dsrJ (BSEPE_1253).
(4) Protein-trisulfide <=> Hydrogen sulfide. Hydrogen sulfide + Protein dithiol + 2 p-Benzoquinone <=> Protein-trisulfide + 2 Hydroquinone (R13227, EC 1.8.5.10). Catalysed by [DsrC]-trisulfide reductase subunit M: dsrM (BSEPE_1255); [DsrC]-trisulfide reductase subunit K: dsrL (BSEPE_1254); [DsrC]-trisulfide reductase subunit P: dsrP (BSEPE_1250).

[Dissimilatory nitrate reduction, nitrate => ammonia (module M00530, partly present)]
(1) Nitrate <=> Nitrite. Nitrite + Acceptor + H2O <=> Nitrate + Reduced acceptor (R00798, EC 1.7.99.-). Catalysed by nitrate reductase / nitrite oxidoreductase, alpha subunit: narG (BSEPE_0084); nitrate reductase / nitrite oxidoreductase, beta subunit: narH (BSEPE_0083); nitrate reductase gamma subunit: narI (BSEPE_0081). Alternatively: Nitrate + Hydroquinone <=> Nitrite + Quinone + H2O (R09497, EC 1.7.5.1). Catalysed by nitrate reductase / nitrite oxidoreductase, alpha subunit: narG; nitrate reductase / nitrite oxidoreductase, beta subunit: narH; nitrate reductase gamma subunit: narI.
(2) Nitrite <=> Ammonia. Reaction R00787 or R05712. No gene is listed for this step.

[Further reactions]
* Acetyl-CoA <=> Malonyl-CoA. ATP + Acetyl-CoA + HCO3- <=> ADP + Orthophosphate + Malonyl-CoA (R00742, EC 6.4.1.2). Catalysed by acetyl-CoA carboxylase, biotin carboxylase subunit: accC (BSEPE_1467); acetyl-CoA carboxylase carboxyl transferase subunit alpha: accA (BSEPE_1326); acetyl-CoA carboxylase carboxyl transferase subunit beta: accD (BSEPE_1513); acetyl-CoA carboxylase biotin carboxyl carrier protein: accB (BSEPE_1468).
* Fumarate <=> (S)-Malate. (S)-Malate <=> Fumarate + H2O (R01082, EC 4.2.1.2). Catalysed by fumarate hydratase, class I: fumA (BSEPE_0579).
* Succinate <=> Succinyl-CoA. ATP + Succinate + CoA <=> ADP + Orthophosphate + Succinyl-CoA (R00405, EC 6.2.1.5). Catalysed by succinyl-CoA synthetase alpha subunit: sucD (BSEPE_0249); succinyl-CoA synthetase beta subunit: sucC (BSEPE_0250).
* 2-Oxoglutarate <=> Isocitrate. Isocitrate + NADP+ <=> 2-Oxoglutarate + CO2 + NADPH + H+ (R00267, EC 1.1.1.42). Catalysed by isocitrate dehydrogenase: icd (BSEPE_0760).
* Isocitrate <=> cis-Aconitate. Isocitrate <=> cis-Aconitate + H2O (R01900, EC 4.2.1.3). Catalysed by aconitate hydratase 2 / 2-methylisocitrate dehydratase: acnB (BSEPE_1426).
* cis-Aconitate <=> Citrate. Citrate <=> cis-Aconitate + H2O (R01325, EC 4.2.1.3). Catalysed by aconitate hydratase 2 / 2-methylisocitrate dehydratase: acnB.
* Oxaloacetate + Acetyl-CoA <=> Citrate. Citrate + CoA <=> Acetyl-CoA + H2O + Oxaloacetate (R00351, EC 2.3.3.1, 2.3.3.5). Catalysed by citrate synthase: gltA (BSEPE_1463).
* Isocitrate <=> Oxalosuccinate. Isocitrate + NADP+ <=> Oxalosuccinate + NADPH + H+ (R01899, EC 1.1.1.42). Catalysed by isocitrate dehydrogenase: icd.
* Oxalosuccinate <=> 2-Oxoglutarate. Oxalosuccinate <=> 2-Oxoglutarate + CO2 (R00268, EC 1.1.1.42). Catalysed by isocitrate dehydrogenase: icd.
* 2-Oxoglutarate <=> L-Glutamate. L-Glutamate + NADP+ + H2O <=> 2-Oxoglutarate + Ammonia + NADPH + H+ (R00248, EC 1.4.1.13). Catalysed by glutamate synthase (NADPH) large chain: gltB (BSEPE_1452); glutamate synthase (NADPH) small chain: gltD (BSEPE_1262).
* Glycine <=> L-Serine. 5,10-Methylenetetrahydrofolate + Glycine + H2O <=> Tetrahydrofolate + L-Serine (R00945, EC 2.1.2.1). Catalysed by glycine hydroxymethyltransferase: glyA (BSEPE_0832).
* L-Serine <=> Hydroxypyruvate. L-Serine + Glyoxylate <=> Hydroxypyruvate + Glycine (R00588, EC 2.6.1.45). Catalysed by alanine-glyoxylate transaminase / serine-glyoxylate transaminase / serine-pyruvate transaminase: BSEPE_1170.
* 2-Phospho-D-glycerate <=> Phosphoenolpyruvate. 2-Phospho-D-glycerate <=> Phosphoenolpyruvate + H2O (R00658, EC 4.2.1.11). Catalysed by enolase 1/2/3: eno (BSEPE_0670).
* Acetate <=> Acetyl-CoA. ATP + Acetate + CoA <=> AMP + Diphosphate + Acetyl-CoA (R00235, EC 6.2.1.1). Catalysed by acetyl-CoA synthetase: acs (BSEPE_0979).
* 10-Formyltetrahydrofolate <=> 5,10-Methenyltetrahydrofolate. 5,10-Methenyltetrahydrofolate + H2O <=> 10-Formyltetrahydrofolate + H+ (R01655, EC 3.5.4.9). Catalysed by methylenetetrahydrofolate dehydrogenase (NADP+) / methenyltetrahydrofolate cyclohydrolase: folD (BSEPE_1227).
* 5,10-Methenyltetrahydrofolate <=> 5,10-Methylenetetrahydrofolate. 5,10-Methylenetetrahydrofolate + NADP+ <=> 5,10-Methenyltetrahydrofolate + NADPH (R01220, EC 1.5.1.5). Catalysed by methylenetetrahydrofolate dehydrogenase (NADP+) / methenyltetrahydrofolate cyclohydrolase: folD.
* 5,10-Methylenetetrahydrofolate <=> 5-Methyltetrahydrofolate. 5-Methyltetrahydrofolate + NAD+ <=> 5,10-Methylenetetrahydrofolate + NADH + H+ (R07168, EC 1.5.1.54). Catalysed by methylenetetrahydrofolate reductase (NADH): metF (BSEPE_1242).
* L-Aspartate <=> 4-Phospho-L-aspartate. ATP + L-Aspartate <=> ADP + 4-Phospho-L-aspartate (R00480, EC 2.7.2.4). Catalysed by aspartate kinase: lysC (BSEPE_0848).
* 4-Phospho-L-aspartate <=> L-Aspartate 4-semialdehyde. L-Aspartate 4-semialdehyde + Orthophosphate + NADP+ <=> 4-Phospho-L-aspartate + NADPH + H+ (R02291, EC 1.2.1.11). Catalysed by aspartate-semialdehyde dehydrogenase: asd (BSEPE_0182).
* D-Fructose 6-phosphate <=> D-Fructose 1,6-bisphosphate. ATP + D-Fructose 6-phosphate <=> ADP + D-Fructose 1,6-bisphosphate (R00756, EC 2.7.1.11). Catalysed by ATP-dependent phosphofructokinase / diphosphate-dependent phosphofructokinase: pfk (BSEPE_1396).
* (S)-Malate <=> Pyruvate + CO2. (S)-Malate + NADP+ <=> Pyruvate + CO2 + NADPH + H+ (R00216, EC 1.1.1.40). Catalysed by malate dehydrogenase (oxaloacetate-decarboxylating)(NADP+): maeB (BSEPE_0430).
* Thiosulfate <=> Sulfate. Thiosulfate + 5 H2O + 8 Ferricytochrome c <=> 2 Sulfate + 8 Ferrocytochrome c + 10 H+ (R10151). Catalysed by L-cysteine S-thiosulfotransferase: soxA (BSEPE_0444); L-cysteine S-thiosulfotransferase: soxX (BSEPE_0441); S-sulfosulfanyl-L-cysteine sulfohydrolase: soxB (BSEPE_0262); sulfur-oxidizing protein SoxY: soxY (BSEPE_0442); sulfur-oxidizing protein SoxZ: soxZ (BSEPE_0443).
* (Z)-But-2-ene-1,2,3-tricarboxylate <=> (2S,3R)-3-Hydroxybutane-1,2,3-tricarboxylate. (2S,3R)-3-Hydroxybutane-1,2,3-tricarboxylate <=> (Z)-But-2-ene-1,2,3-tricarboxylate + H2O (R04425, EC 4.2.1.99). Catalysed by aconitate hydratase 2 / 2-methylisocitrate dehydratase: acnB.
* Glycolate <=> Glyoxylate. Glycolate + Oxygen <=> Glyoxylate + Hydrogen peroxide (R00475, EC 1.1.3.15). Catalysed by glycolate dehydrogenase FAD-linked subunit: glcD (BSEPE_1167); glycolate dehydrogenase FAD-binding subunit: glcE (BSEPE_1166); glycolate dehydrogenase iron-sulfur subunit: glcF (BSEPE_1161).
* Glycolate <=> Glyoxylate. Glycolate + Acceptor <=> Glyoxylate + Reduced acceptor (R00476, EC 1.1.99.14). Catalysed by glycolate dehydrogenase FAD-linked subunit: glcD; glycolate dehydrogenase FAD-binding subunit: glcE; glycolate dehydrogenase iron-sulfur subunit: glcF.
* Pyruvate <=> Phosphoenolpyruvate. ATP + Pyruvate <=> ADP + Phosphoenolpyruvate (R00200, EC 2.7.1.40). Catalysed by pyruvate kinase: fbaA (BSEPE_0098).
* Pyruvate <=> Acetyl-CoA. Pyruvate + CoA + NAD+ <=> Acetyl-CoA + CO2 + NADH + H+ (R00209, EC 1.2.1.104). Catalysed by pyruvate dehydrogenase E1 component: aceE (BSEPE_0828); dihydrolipoyl dehydrogenase: pdhD (BSEPE_0168); pyruvate dehydrogenase E2 component (dihydrolipoyllysine-residue acetyltransferase): pdhC (BSEPE_0169).
* L-Glutamate <=> L-Glutamine. 2 L-Glutamate + NADP+ <=> L-Glutamine + 2-Oxoglutarate + NADPH + H+ (R00114, EC 1.4.1.13). Catalysed by glutamate synthase (NADPH) large chain: gltB; glutamate synthase (NADPH) small chain: gltD.
* 2-Oxoglutarate <=> Succinyl-CoA. 2-Oxoglutarate + CoA + NAD+ <=> Succinyl-CoA + CO2 + NADH + H+ (R08549, EC 1.2.1.105). Catalysed by dihydrolipoyl dehydrogenase: pdhD.
* L-Glutamate <=> L-Glutamyl-tRNA(Glu). tRNA(Glu) + L-Glutamate + ATP <=> L-Glutamyl-tRNA(Glu) + Diphosphate + AMP (R05578, EC 6.1.1.17). Catalysed by glutamyl-tRNA synthetase: gltX (BSEPE_0552).
* L-Glutamyl-tRNA(Glu) <=> (S)-4-Amino-5-oxopentanoate. L-Glutamyl-tRNA(Glu) + NADPH + H+ <=> (S)-4-Amino-5-oxopentanoate + tRNA(Glu) + NADP+ (R04109, EC 1.2.1.70). Catalysed by glutamyl-tRNA reductase: hemA (BSEPE_1079).
* (S)-4-Amino-5-oxopentanoate <=> 5-Aminolevulinate. 5-Aminolevulinate <=> (S)-4-Amino-5-oxopentanoate (R02272, EC 5.4.3.8). Catalysed by glutamate-1-semialdehyde 2,1-aminomutase: hemL (BSEPE_0341).
* 5-Aminolevulinate <=> Porphobilinogen. 2 5-Aminolevulinate <=> Porphobilinogen + 2 H2O (R00036, EC 4.2.1.24). Catalysed by porphobilinogen synthase: hemB (BSEPE_0976).
* Porphobilinogen <=> Hydroxymethylbilane. 4 Porphobilinogen + H2O <=> Hydroxymethylbilane + 4 Ammonia (R00084, EC 2.5.1.61). Catalysed by hydroxymethylbilane synthase: hemC (BSEPE_1147).
* Hydroxymethylbilane <=> Uroporphyrinogen III. Hydroxymethylbilane <=> Uroporphyrinogen III + H2O (R03165, EC 4.2.1.75). Catalysed by uroporphyrinogen-III synthase: hemD (BSEPE_1244).
* Uroporphyrinogen III <=> Precorrin 2. 2 S-Adenosyl-L-methionine + Uroporphyrinogen III <=> 2 S-Adenosyl-L-homocysteine + Precorrin 2 (R03194, EC 2.1.1.107). Catalysed by uroporphyrin-III C-methyltransferase / precorrin-2 dehydrogenase / sirohydrochlorin ferrochelatase: cysG (BSEPE_0391).
* Precorrin 2 <=> Sirohydrochlorin. Precorrin 2 + NAD+ <=> Sirohydrochlorin + NADH + H+ (R03947, EC 1.3.1.76). Catalysed by uroporphyrin-III C-methyltransferase / precorrin-2 dehydrogenase / sirohydrochlorin ferrochelatase: cysG.
* 3-Phospho-D-glycerate <=> 3-Phosphonooxypyruvate. 3-Phospho-D-glycerate + NAD+ <=> 3-Phosphonooxypyruvate + NADH + H+ (R01513, EC 1.1.1.95). Catalysed by D-3-phosphoglycerate dehydrogenase / 2-oxoglutarate reductase: serA (BSEPE_0769).
* D-Fructose 6-phosphate <=> D-Fructose 1,6-bisphosphate. Diphosphate + D-Fructose 6-phosphate <=> Orthophosphate + D-Fructose 1,6-bisphosphate (R00764, EC 2.7.1.90). Catalysed by ATP-dependent phosphofructokinase / diphosphate-dependent phosphofructokinase: pfk.
* D-Ribose 5-phosphate <=> 5-Phospho-alpha-D-ribose 1-diphosphate. ATP + D-Ribose 5-phosphate <=> AMP + 5-Phospho-alpha-D-ribose 1-diphosphate (R01049, EC 2.7.6.1). Catalysed by ribose-phosphate pyrophosphokinase: pRPS (BSEPE_1362).
* Glutaconyl-1-CoA <=> Crotonoyl-CoA. Glutaconyl-1-CoA <=> Crotonoyl-CoA + CO2 (R03028, EC 1.3.8.6, 7.2.4.5). Catalysed by carboxybiotin decarboxylase: oadB (BSEPE_1238).
* D-Lysine <=> 6-Amino-2-oxohexanoate. D-Lysine + 2-Oxo acid <=> 6-Amino-2-oxohexanoate + D-Amino acid (R02851, EC 2.6.1.21). Catalysed by D-alanine transaminase: dat (BSEPE_0541).
* L-Serine <=> O-Acetyl-L-serine. L-Serine + Acetyl-CoA <=> O-Acetyl-L-serine + CoA (R00586, EC 2.3.1.30). Catalysed by serine O-acetyltransferase: cysE (BSEPE_0926).
* L-Serine <=> 5,10-Methylenetetrahydromethanopterin. L-Serine + 5,6,7,8-Tetrahydromethanopterin <=> 5,10-Methylenetetrahydromethanopterin + Glycine + H2O (R09099, EC 2.1.2.1). Catalysed by glycine hydroxymethyltransferase: glyA.
* 2-Phospho-D-glycerate <=> 3-Phospho-D-glycerate (R01518, EC 5.4.2.12). Catalysed by 2,3-bisphosphoglycerate-independent phosphoglycerate mutase: gpmI (BSEPE_1456).
* alpha-D-Glucose 6-phosphate <=> beta-D-Fructose 6-phosphate (R02740, EC 5.3.1.9). Catalysed by glucose-6-phosphate isomerase: pgi.
* 4-Hydroxybenzoate <=> 4-Hydroxybenzoyl-CoA. 4-Hydroxybenzoyl-CoA + H2O <=> 4-Hydroxybenzoate + CoA (R01301, EC 3.1.2.23). Catalysed by 4-hydroxybenzoyl-CoA thioesterase: ybgC (BSEPE_1076).
* L-Aspartate 4-semialdehyde <=> (2S,4S)-4-Hydroxy-2,3,4,5-tetrahydrodipicolinate. L-Aspartate 4-semialdehyde + Pyruvate <=> (2S,4S)-4-Hydroxy-2,3,4,5-tetrahydrodipicolinate + H2O (R10147, EC 4.3.3.7). Catalysed by 4-hydroxy-tetrahydrodipicolinate synthase: dapA (BSEPE_0401).
* Ammonia <=> L-Glutamine. ATP + L-Glutamate + Ammonia <=> ADP + Orthophosphate + L-Glutamine (R00253, EC 6.3.1.2). Catalysed by glutamine synthetase: glnA (BSEPE_0957).
* 3'-Phosphoadenylyl sulfate <=> Adenylyl sulfate. 3'-Phosphoadenylyl sulfate + H2O <=> Adenylyl sulfate + Orthophosphate (R00508, EC 3.1.3.7). Catalysed by 3'(2'), 5'-bisphosphate nucleotidase: cysQ (BSEPE_1364).
* O-Succinyl-L-homoserine + Hydrogen sulfide <=> L-Homocysteine + Succinate (R01288, EC 2.5.1.-). Catalysed by O-succinylhomoserine sulfhydrylase: metZ (BSEPE_0139).
* Hydrogen sulfide <=> Polysulfide. n Hydrogen sulfide + n Quinone <=> Polysulfide + n Hydroquinone (R10152, EC 1.8.5.4). Catalysed by sulfide:quinone oxidoreductase: BSEPE_1186, BSEPE_1477.
* S-Sulfanylglutathione <=> Sulfite. S-Sulfanylglutathione + Oxygen + H2O <=> Glutathione + Sulfite (R08678, EC 1.13.11.18). Catalysed by sulfur dioxygenase: BSEPE_1205.
* Thiosulfate <=> Sulfite. Thiosulfate + Cyanide ion <=> Sulfite + Thiocyanate (R01931, EC 2.8.1.1). Catalysed by thiosulfate/3-mercaptopyruvate sulfurtransferase: sseA (BSEPE_1373).
* D-Glucose 1-phosphate <=> UDP-glucose. UTP + D-Glucose 1-phosphate <=> Diphosphate + UDP-glucose (R00289, EC 2.7.7.9). Catalysed by UTP--glucose-1-phosphate uridylyltransferase: galU (BSEPE_1282).
* Trithionate <=> HSO3-. Trithionate + HO- + NAD+ + 2 H2O <=> 3 HSO3- + NADH + H+ (R00295, EC 1.8.1.22). Catalysed by dissimilatory sulfite reductase alpha subunit: dsrA; dissimilatory sulfite reductase beta subunit: dsrB; dissimilatory sulfite reductase flavoprotein subunit: dsrJ.
* O-Phospho-L-serine <=> L-Serine. O-Phospho-L-serine + H2O <=> L-Serine + Orthophosphate (R00582, EC 3.1.3.3). Catalysed by phosphoserine phosphatase: serB (BSEPE_0393).
* D-Fructose 1-phosphate <=> Glycerone phosphate. D-Fructose 1-phosphate <=> Glycerone phosphate + D-Glyceraldehyde (R02568, EC 4.1.2.13). Catalysed by fructose-bisphosphate aldolase, class II: BSEPE_0099.
* D-Glucose 1-phosphate <=> alpha-D-Glucose 6-phosphate (R00959, EC 5.4.2.2). Catalysed by phosphomannomutase / phosphoglucomutase: pmm- (BSEPE_0826).
* Pyridoxamine <=> Pyridoxal. Pyridoxamine + H2O + Oxygen <=> Pyridoxal + Ammonia + Hydrogen peroxide (R01710, EC 1.4.3.5). Catalysed by pyridoxamine 5'-phosphate oxidase: pdxH (BSEPE_0553).
* Pyridoxine <=> Pyridoxal. Pyridoxine + Oxygen <=> Pyridoxal + Hydrogen peroxide (R01711, EC 1.4.3.5). Catalysed by pyridoxamine 5'-phosphate oxidase: pdxH.
* O-Phospho-L-homoserine <=> L-Threonine. O-Phospho-L-homoserine + H2O <=> L-Threonine + Orthophosphate (R01466, EC 4.2.3.1). Catalysed by threonine synthase: thrC (BSEPE_1128).
* L-Homoserine <=> L-Aspartate 4-semialdehyde. L-Homoserine + NAD+ <=> L-Aspartate 4-semialdehyde + NADH + H+ (R01773, EC 1.1.1.3). Catalysed by homoserine dehydrogenase: BSEPE_1127.
* L-Homoserine <=> L-Aspartate 4-semialdehyde. L-Homoserine + NADP+ <=> L-Aspartate 4-semialdehyde + NADPH + H+ (R01775, EC 1.1.1.3). Catalysed by homoserine dehydrogenase: BSEPE_1127.
* L-Homoserine <=> O-Succinyl-L-homoserine. Succinyl-CoA + L-Homoserine <=> CoA + O-Succinyl-L-homoserine (R01777, EC 2.3.1.46). Catalysed by homoserine O-succinyltransferase/O-acetyltransferase: metA (BSEPE_0024).
* N-Succinyl-LL-2,6-diaminoheptanedioate <=> LL-2,6-Diaminoheptanedioate. N-Succinyl-LL-2,6-diaminoheptanedioate + H2O <=> Succinate + LL-2,6-Diaminoheptanedioate (R02734, EC 3.5.1.18). Catalysed by succinyl-diaminopimelate desuccinylase: dapE (BSEPE_0397).
* LL-2,6-Diaminoheptanedioate <=> meso-2,6-Diaminoheptanedioate (R02735, EC 5.1.1.7). Catalysed by diaminopimelate epimerase: dapF (BSEPE_0898).
* meso-2,6-Diaminoheptanedioate <=> L-Lysine. meso-2,6-Diaminoheptanedioate <=> L-Lysine + CO2 (R00451, EC 4.1.1.20). Catalysed by diaminopimelate decarboxylase: lysA (BSEPE_1369).
* O-Phospho-L-serine <=> 3-Phosphonooxypyruvate. O-Phospho-L-serine + 2-Oxoglutarate <=> 3-Phosphonooxypyruvate + L-Glutamate (R04173, EC 2.6.1.52). Catalysed by phosphoserine aminotransferase: serC (BSEPE_0768).
* 2,3,4,5-Tetrahydrodipicolinate <=> (2S,4S)-4-Hydroxy-2,3,4,5-tetrahydrodipicolinate. 2,3,4,5-Tetrahydrodipicolinate + NAD+ + H2O <=> (2S,4S)-4-Hydroxy-2,3,4,5-tetrahydrodipicolinate + NADH + H+ (R04198, EC 1.17.1.8). Catalysed by 4-hydroxy-tetrahydrodipicolinate reductase: dapB (BSEPE_1207).
* 2,3,4,5-Tetrahydrodipicolinate <=> (2S,4S)-4-Hydroxy-2,3,4,5-tetrahydrodipicolinate. 2,3,4,5-Tetrahydrodipicolinate + NADP+ + H2O <=> (2S,4S)-4-Hydroxy-2,3,4,5-tetrahydrodipicolinate + NADPH + H+ (R04199, EC 1.17.1.8). Catalysed by 4-hydroxy-tetrahydrodipicolinate reductase: dapB.
* Protoanemonin <=> cis-Acetylacrylate. Protoanemonin + H2O <=> cis-Acetylacrylate (R05510, EC 3.1.1.45). Catalysed by carboxymethylenebutenolidase: BSEPE_0974.
* 2,3,4,5-Tetrahydrodipicolinate <=> N-Succinyl-2-L-amino-6-oxoheptanedioate. Succinyl-CoA + 2,3,4,5-Tetrahydrodipicolinate + H2O <=> CoA + N-Succinyl-2-L-amino-6-oxoheptanedioate (R04365, EC 2.3.1.117). Catalysed by 2,3,4,5-tetrahydropyridine-2,6-dicarboxylate N-succinyltransferase: dapD (BSEPE_0109).
* N-Succinyl-LL-2,6-diaminoheptanedioate <=> N-Succinyl-2-L-amino-6-oxoheptanedioate. N-Succinyl-LL-2,6-diaminoheptanedioate + 2-Oxoglutarate <=> N-Succinyl-2-L-amino-6-oxoheptanedioate + L-Glutamate (R04475, EC 2.6.1.17). Catalysed by acetylornithine/N-succinyldiaminopimelate aminotransferase: argD (BSEPE_0822).
* cis-4-Carboxymethylenebut-2-en-4-olide <=> 2-Maleylacetate. cis-4-Carboxymethylenebut-2-en-4-olide + H2O <=> 2-Maleylacetate (R03893, EC 3.1.1.45). Catalysed by carboxymethylenebutenolidase: BSEPE_0974.
* cis-2-Chloro-4-carboxymethylenebut-2-en-1,4-olide <=> 2-Chloromaleylacetate. cis-2-Chloro-4-carboxymethylenebut-2-en-1,4-olide + H2O <=> 2-Chloromaleylacetate (R05511, EC 3.1.1.45). Catalysed by carboxymethylenebutenolidase: BSEPE_0974.
* trans-4-Carboxymethylenebut-2-en-4-olide <=> 2-Maleylacetate. trans-4-Carboxymethylenebut-2-en-4-olide + H2O <=> 2-Maleylacetate (R06838, EC 3.1.1.45). Catalysed by carboxymethylenebutenolidase: BSEPE_0974.
* 2,5-Dichloro-carboxymethylenebut-2-en-4-olide <=> 2,5-Dichloro-4-oxohex-2-enedioate. 2,5-Dichloro-carboxymethylenebut-2-en-4-olide + H2O <=> 2,5-Dichloro-4-oxohex-2-enedioate (R06835, EC 3.1.1.45). Catalysed by carboxymethylenebutenolidase: BSEPE_0974.
* 2,4-Diamino-6-nitrotoluene <=> 2,4-Diamino-6-hydroxylaminotoluene (R08034, EC 1.12.99.6). Catalysed by hydrogenase large subunit: hupL (BSEPE_0232); hydrogenase small subunit: hupS (BSEPE_0233); uptake hydrogenase large subunit: hupK (BSEPE_0223).
* 2,4-Diamino-6-hydroxylaminotoluene <=> 2,4,6-Triaminotoluene (R08035, EC 1.8.1.22). Catalysed by dissimilatory sulfite reductase alpha subunit: dsrA; dissimilatory sulfite reductase beta subunit: dsrB; dissimilatory sulfite reductase flavoprotein subunit: dsrJ.
* 5-Fluoromuconolactone <=> 2-Maleylacetate. 5-Fluoromuconolactone + H2O <=> 2-Maleylacetate + Hydrofluoric acid (R08120, EC 3.1.1.45). Catalysed by carboxymethylenebutenolidase: BSEPE_0974.
* 4-Fluoromuconolactone <=> 2-Maleylacetate. 4-Fluoromuconolactone + H2O <=> 2-Maleylacetate + Hydrofluoric acid (R08121, EC 3.1.1.45). Catalysed by carboxymethylenebutenolidase: BSEPE_0974.
* 2,3,5-Trichlorodienelactone <=> 2,3,5-Trichloromaleylacetate. 2,3,5-Trichlorodienelactone + H2O <=> 2,3,5-Trichloromaleylacetate (R09136, EC 3.1.1.45). Catalysed by carboxymethylenebutenolidase: BSEPE_0974.
* 3-Chloro-2-methyldienelactone <=> 3-Chloro-2-methylmaleylacetate. 3-Chloro-2-methyldienelactone + H2O <=> 3-Chloro-2-methylmaleylacetate (R09220, EC 3.1.1.45). Catalysed by carboxymethylenebutenolidase: BSEPE_0974.
* 2-Chloro-5-methyl-cis-dienelactone <=> 2-Chloro-5-methylmaleylacetate. 2-Chloro-5-methyl-cis-dienelactone + H2O <=> 2-Chloro-5-methylmaleylacetate (R09222, EC 3.1.1.45). Catalysed by carboxymethylenebutenolidase: BSEPE_0974.

[Other genes on the map]
* fdx (BSEPE_0919): 2Fe-2S ferredoxin [K04755]

[Modules complete in this genome]
* Sulfur oxidation, SOX system, thiosulfate => sulfate (M00595)

[Related pathways]
* Glycolysis / Gluconeogenesis; Citrate cycle (TCA cycle); Pentose phosphate pathway; Fructose and mannose metabolism; Purine metabolism; Glycine, serine and threonine metabolism; Lysine biosynthesis; Lysine degradation; Tyrosine metabolism; Phenylalanine metabolism; Chlorocyclohexane and chlorobenzene degradation; Benzoate degradation; Fluorobenzoate degradation; Inositol phosphate metabolism; Pyruvate metabolism; Toluene degradation; Glyoxylate and dicarboxylate metabolism; Nitrotoluene degradation; Methane metabolism; Carbon fixation by Calvin cycle; Other carbon fixation pathways; Vitamin B6 metabolism; Nicotinate and nicotinamide metabolism; Nitrogen metabolism; Sulfur metabolism
